Pathway: Metabolic pathways - Serratia nematodiphila (part 1 of 10)
KEGG pathway snem01100
Organism: Serratia nematodiphila (Prokaryotes > Bacteria > Enterobacteria > Serratia)
The steps and any description are KEGG's general ones. This genome's genes are matched to them by orthology.
Class: Pathway map

## Fatty acid biosynthesis, elongation (module M00083, complete in this genome)
Step 1: Acetyl-[acyl-carrier protein] + Malonyl-[acyl-carrier protein] <=> Acetoacetyl-[acp]. Acetyl-[acyl-carrier protein] + Malonyl-[acyl-carrier protein] <=> Acetoacetyl-[acp] + CO2 + Acyl-carrier protein (R04355, EC 2.3.1.179, 2.3.1.41). Catalysed by 3-oxoacyl-[acyl-carrier-protein] synthase I: fabB (NLX84_17425); 3-oxoacyl-[acyl-carrier-protein] synthase II: fabF (NLX84_08715), fabF (NLX84_09410), NLX84_20065.
Step 2: Acetoacetyl-[acp] <=> (3R)-3-Hydroxybutanoyl-[acyl-carrier protein]. (3R)-3-Hydroxybutanoyl-[acyl-carrier protein] + NADP+ <=> Acetoacetyl-[acp] + NADPH + H+ (R04533, EC 1.1.1.100). Catalysed by 3-oxoacyl-[acyl-carrier protein] reductase: NLX84_02775, fabG (NLX84_09400), NLX84_15260, NLX84_19360, NLX84_22555.
Step 3: (3R)-3-Hydroxybutanoyl-[acyl-carrier protein] <=> But-2-enoyl-[acyl-carrier protein]. (3R)-3-Hydroxybutanoyl-[acyl-carrier protein] <=> But-2-enoyl-[acyl-carrier protein] + H2O (R04428, EC 4.2.1.59). Catalysed by 3-hydroxyacyl-[acyl-carrier protein] dehydratase / trans-2-decenoyl-[acyl-carrier protein] isomerase: fabA (NLX84_08725); 3-hydroxyacyl-[acyl-carrier-protein] dehydratase: fabZ (NLX84_12115), fabZ (NLX84_19625).
Step 4: But-2-enoyl-[acyl-carrier protein] <=> Butyryl-[acp]. Butyryl-[acp] + NAD+ <=> But-2-enoyl-[acyl-carrier protein] + NADH + H+ (R04429, EC 1.3.1.9). Catalysed by enoyl-[acyl-carrier protein] reductase / trans-2-enoyl-CoA reductase (NAD+): NLX84_09910.
Step 5: Butyryl-[acp] + Malonyl-[acyl-carrier protein] <=> 3-Oxohexanoyl-[acp]. Butyryl-[acp] + Malonyl-[acyl-carrier protein] <=> 3-Oxohexanoyl-[acp] + CO2 + Acyl-carrier protein (R04952, EC 2.3.1.179, 2.3.1.41). Catalysed by 3-oxoacyl-[acyl-carrier-protein] synthase I: fabB; 3-oxoacyl-[acyl-carrier-protein] synthase II: fabF, NLX84_20065.
Step 6: 3-Oxohexanoyl-[acp] <=> (3R)-3-Hydroxyhexanoyl-[acyl-carrier protein]. (3R)-3-Hydroxyhexanoyl-[acyl-carrier protein] + NADP+ <=> 3-Oxohexanoyl-[acp] + NADPH + H+ (R04953, EC 1.1.1.100). Catalysed by 3-oxoacyl-[acyl-carrier protein] reductase: NLX84_02775, fabG, NLX84_15260, NLX84_19360, NLX84_22555.
Step 7: (3R)-3-Hydroxyhexanoyl-[acyl-carrier protein] <=> trans-Hex-2-enoyl-[acp]. (3R)-3-Hydroxyhexanoyl-[acyl-carrier protein] <=> trans-Hex-2-enoyl-[acp] + H2O (R04954, EC 4.2.1.59). Catalysed by 3-hydroxyacyl-[acyl-carrier protein] dehydratase / trans-2-decenoyl-[acyl-carrier protein] isomerase: fabA; 3-hydroxyacyl-[acyl-carrier-protein] dehydratase: fabZ.
Step 8: trans-Hex-2-enoyl-[acp] <=> Hexanoyl-[acp]. Hexanoyl-[acp] + NAD+ <=> trans-Hex-2-enoyl-[acp] + NADH + H+ (R04955, EC 1.3.1.9). Catalysed by enoyl-[acyl-carrier protein] reductase / trans-2-enoyl-CoA reductase (NAD+): NLX84_09910.
Step 9: Hexanoyl-[acp] + Malonyl-[acyl-carrier protein] <=> 3-Oxooctanoyl-[acp]. Hexanoyl-[acp] + Malonyl-[acyl-carrier protein] <=> 3-Oxooctanoyl-[acp] + CO2 + Acyl-carrier protein (R04957, EC 2.3.1.179, 2.3.1.41). Catalysed by 3-oxoacyl-[acyl-carrier-protein] synthase I: fabB; 3-oxoacyl-[acyl-carrier-protein] synthase II: fabF, NLX84_20065.
Step 10: 3-Oxooctanoyl-[acp] <=> (3R)-3-Hydroxyoctanoyl-[acyl-carrier protein]. (3R)-3-Hydroxyoctanoyl-[acyl-carrier protein] + NADP+ <=> 3-Oxooctanoyl-[acp] + NADPH + H+ (R04536, EC 1.1.1.100). Catalysed by 3-oxoacyl-[acyl-carrier protein] reductase: NLX84_02775, fabG, NLX84_15260, NLX84_19360, NLX84_22555.
Step 11: (3R)-3-Hydroxyoctanoyl-[acyl-carrier protein] <=> trans-Oct-2-enoyl-[acp]. (3R)-3-Hydroxyoctanoyl-[acyl-carrier protein] <=> trans-Oct-2-enoyl-[acp] + H2O (R04537, EC 4.2.1.59). Catalysed by 3-hydroxyacyl-[acyl-carrier protein] dehydratase / trans-2-decenoyl-[acyl-carrier protein] isomerase: fabA; 3-hydroxyacyl-[acyl-carrier-protein] dehydratase: fabZ.
Step 12: trans-Oct-2-enoyl-[acp] <=> Octanoyl-[acp]. Octanoyl-[acp] + NAD+ <=> trans-Oct-2-enoyl-[acp] + NADH + H+ (R04958, EC 1.3.1.9). Catalysed by enoyl-[acyl-carrier protein] reductase / trans-2-enoyl-CoA reductase (NAD+): NLX84_09910.
Step 13: Octanoyl-[acp] + Malonyl-[acyl-carrier protein] <=> 3-Oxodecanoyl-[acp]. Octanoyl-[acp] + Malonyl-[acyl-carrier protein] <=> 3-Oxodecanoyl-[acp] + CO2 + Acyl-carrier protein (R04960, EC 2.3.1.179, 2.3.1.41). Catalysed by 3-oxoacyl-[acyl-carrier-protein] synthase I: fabB; 3-oxoacyl-[acyl-carrier-protein] synthase II: fabF, NLX84_20065.
Step 14: 3-Oxodecanoyl-[acp] <=> (3R)-3-Hydroxydecanoyl-[acyl-carrier protein]. (3R)-3-Hydroxydecanoyl-[acyl-carrier protein] + NADP+ <=> 3-Oxodecanoyl-[acp] + NADPH (R04534, EC 1.1.1.100). Catalysed by 3-oxoacyl-[acyl-carrier protein] reductase: NLX84_02775, fabG, NLX84_15260, NLX84_19360, NLX84_22555.
Step 15: (3R)-3-Hydroxydecanoyl-[acyl-carrier protein] <=> trans-Dec-2-enoyl-[acp]. (3R)-3-Hydroxydecanoyl-[acyl-carrier protein] <=> trans-Dec-2-enoyl-[acp] + H2O (R04535, EC 4.2.1.59). Catalysed by 3-hydroxyacyl-[acyl-carrier protein] dehydratase / trans-2-decenoyl-[acyl-carrier protein] isomerase: fabA; 3-hydroxyacyl-[acyl-carrier-protein] dehydratase: fabZ.
Step 16: trans-Dec-2-enoyl-[acp] <=> Decanoyl-[acp]. Decanoyl-[acp] + NAD+ <=> trans-Dec-2-enoyl-[acp] + NADH + H+ (R04961, EC 1.3.1.9). Catalysed by enoyl-[acyl-carrier protein] reductase / trans-2-enoyl-CoA reductase (NAD+): NLX84_09910.
Step 17: Decanoyl-[acp] + Malonyl-[acyl-carrier protein] <=> 3-Oxododecanoyl-[acp]. Decanoyl-[acp] + Malonyl-[acyl-carrier protein] <=> 3-Oxododecanoyl-[acp] + CO2 + Acyl-carrier protein (R04963, EC 2.3.1.179, 2.3.1.41). Catalysed by 3-oxoacyl-[acyl-carrier-protein] synthase I: fabB; 3-oxoacyl-[acyl-carrier-protein] synthase II: fabF, NLX84_20065.
Step 18: 3-Oxododecanoyl-[acp] <=> (3R)-3-Hydroxydodecanoyl-[acyl-carrier protein]. (3R)-3-Hydroxydodecanoyl-[acyl-carrier protein] + NADP+ <=> 3-Oxododecanoyl-[acp] + NADPH + H+ (R04964, EC 1.1.1.100). Catalysed by 3-oxoacyl-[acyl-carrier protein] reductase: NLX84_02775, fabG, NLX84_15260, NLX84_19360, NLX84_22555.
Step 19: (3R)-3-Hydroxydodecanoyl-[acyl-carrier protein] <=> trans-Dodec-2-enoyl-[acp]. (3R)-3-Hydroxydodecanoyl-[acyl-carrier protein] <=> trans-Dodec-2-enoyl-[acp] + H2O (R04965, EC 4.2.1.59). Catalysed by 3-hydroxyacyl-[acyl-carrier protein] dehydratase / trans-2-decenoyl-[acyl-carrier protein] isomerase: fabA; 3-hydroxyacyl-[acyl-carrier-protein] dehydratase: fabZ.
Step 20: trans-Dodec-2-enoyl-[acp] <=> Dodecanoyl-[acyl-carrier protein]. Dodecanoyl-[acyl-carrier protein] + NAD+ <=> trans-Dodec-2-enoyl-[acp] + NADH + H+ (R04724, EC 1.3.1.9). Catalysed by enoyl-[acyl-carrier protein] reductase / trans-2-enoyl-CoA reductase (NAD+): NLX84_09910.
Step 21: Dodecanoyl-[acyl-carrier protein] + Malonyl-[acyl-carrier protein] <=> 3-Oxotetradecanoyl-[acp]. Dodecanoyl-[acyl-carrier protein] + Malonyl-[acyl-carrier protein] <=> 3-Oxotetradecanoyl-[acp] + CO2 + Acyl-carrier protein (R04726, EC 2.3.1.179, 2.3.1.41). Catalysed by 3-oxoacyl-[acyl-carrier-protein] synthase I: fabB; 3-oxoacyl-[acyl-carrier-protein] synthase II: fabF, NLX84_20065.
Step 22: 3-Oxotetradecanoyl-[acp] <=> (3R)-3-Hydroxytetradecanoyl-[acyl-carrier protein]. (3R)-3-Hydroxytetradecanoyl-[acyl-carrier protein] + NADP+ <=> 3-Oxotetradecanoyl-[acp] + NADPH + H+ (R04566, EC 1.1.1.100). Catalysed by 3-oxoacyl-[acyl-carrier protein] reductase: NLX84_02775, fabG, NLX84_15260, NLX84_19360, NLX84_22555.
Step 23: (3R)-3-Hydroxytetradecanoyl-[acyl-carrier protein] <=> trans-Tetradec-2-enoyl-[acp]. (3R)-3-Hydroxytetradecanoyl-[acyl-carrier protein] <=> trans-Tetradec-2-enoyl-[acp] + H2O (R04568, EC 4.2.1.59). Catalysed by 3-hydroxyacyl-[acyl-carrier protein] dehydratase / trans-2-decenoyl-[acyl-carrier protein] isomerase: fabA; 3-hydroxyacyl-[acyl-carrier-protein] dehydratase: fabZ.
Step 24: trans-Tetradec-2-enoyl-[acp] <=> Tetradecanoyl-[acp]. Tetradecanoyl-[acp] + NAD+ <=> trans-Tetradec-2-enoyl-[acp] + NADH + H+ (R04966, EC 1.3.1.9). Catalysed by enoyl-[acyl-carrier protein] reductase / trans-2-enoyl-CoA reductase (NAD+): NLX84_09910.
Step 25: Tetradecanoyl-[acp] + Malonyl-[acyl-carrier protein] <=> 3-Oxohexadecanoyl-[acp]. Tetradecanoyl-[acp] + Malonyl-[acyl-carrier protein] <=> 3-Oxohexadecanoyl-[acp] + CO2 + Acyl-carrier protein (R04968, EC 2.3.1.179, 2.3.1.41). Catalysed by 3-oxoacyl-[acyl-carrier-protein] synthase I: fabB; 3-oxoacyl-[acyl-carrier-protein] synthase II: fabF, NLX84_20065.
Step 26: 3-Oxohexadecanoyl-[acp] <=> (3R)-3-Hydroxypalmitoyl-[acyl-carrier protein]. (3R)-3-Hydroxypalmitoyl-[acyl-carrier protein] + NADP+ <=> 3-Oxohexadecanoyl-[acp] + NADPH + H+ (R04543, EC 1.1.1.100). Catalysed by 3-oxoacyl-[acyl-carrier protein] reductase: NLX84_02775, fabG, NLX84_15260, NLX84_19360, NLX84_22555.
Step 27: (3R)-3-Hydroxypalmitoyl-[acyl-carrier protein] <=> trans-Hexadec-2-enoyl-[acp]. (3R)-3-Hydroxypalmitoyl-[acyl-carrier protein] <=> trans-Hexadec-2-enoyl-[acp] + H2O (R04544, EC 4.2.1.59). Catalysed by 3-hydroxyacyl-[acyl-carrier protein] dehydratase / trans-2-decenoyl-[acyl-carrier protein] isomerase: fabA; 3-hydroxyacyl-[acyl-carrier-protein] dehydratase: fabZ.
Step 28: trans-Hexadec-2-enoyl-[acp] <=> Hexadecanoyl-[acp]. Hexadecanoyl-[acp] + NAD+ <=> trans-Hexadec-2-enoyl-[acp] + NADH + H+ (R04969, EC 1.3.1.9). Catalysed by enoyl-[acyl-carrier protein] reductase / trans-2-enoyl-CoA reductase (NAD+): NLX84_09910.

## beta-Oxidation (module M00087, complete in this genome)
Step 1: Palmitoyl-CoA <=> trans-Hexadec-2-enoyl-CoA. Palmitoyl-CoA + FAD <=> trans-Hexadec-2-enoyl-CoA + FADH2 (R01279, EC 1.3.99.-). Catalysed by acyl-CoA dehydrogenase: fadE (NLX84_04215).
Step 2: trans-Hexadec-2-enoyl-CoA <=> (S)-3-Hydroxyhexadecanoyl-CoA. (S)-3-Hydroxyhexadecanoyl-CoA <=> trans-Hexadec-2-enoyl-CoA + H2O (R04738, EC 4.2.1.17). Catalysed by enoyl-CoA hydratase: NLX84_15545; 3-hydroxyacyl-CoA dehydrogenase / enoyl-CoA hydratase / 3-hydroxybutyryl-CoA epimerase / enoyl-CoA isomerase: fadB (NLX84_01030).
Step 3: (S)-3-Hydroxyhexadecanoyl-CoA <=> 3-Oxopalmitoyl-CoA. (S)-3-Hydroxyhexadecanoyl-CoA + NAD+ <=> 3-Oxopalmitoyl-CoA + NADH + H+ (R04737, EC 1.1.1.35). Catalysed by 3-hydroxyacyl-CoA dehydrogenase / enoyl-CoA hydratase / 3-hydroxybutyryl-CoA epimerase / enoyl-CoA isomerase: fadB.
Step 4: 3-Oxopalmitoyl-CoA <=> Tetradecanoyl-CoA + Acetyl-CoA. Tetradecanoyl-CoA + Acetyl-CoA <=> CoA + 3-Oxopalmitoyl-CoA (R03991, EC 2.3.1.16). Catalysed by acetyl-CoA acyltransferase: fadA (NLX84_01025), fadI (NLX84_17480).
Step 5: Tetradecanoyl-CoA <=> trans-Tetradec-2-enoyl-CoA. Tetradecanoyl-CoA + FAD <=> trans-Tetradec-2-enoyl-CoA + FADH2 (R03990, EC 1.3.99.-). Catalysed by acyl-CoA dehydrogenase: fadE.
Step 6: trans-Tetradec-2-enoyl-CoA <=> (S)-3-Hydroxytetradecanoyl-CoA. (S)-3-Hydroxytetradecanoyl-CoA <=> trans-Tetradec-2-enoyl-CoA + H2O (R04740, EC 4.2.1.17). Catalysed by enoyl-CoA hydratase: NLX84_15545; 3-hydroxyacyl-CoA dehydrogenase / enoyl-CoA hydratase / 3-hydroxybutyryl-CoA epimerase / enoyl-CoA isomerase: fadB.
Step 7: (S)-3-Hydroxytetradecanoyl-CoA <=> 3-Oxotetradecanoyl-CoA. (S)-3-Hydroxytetradecanoyl-CoA + NAD+ <=> 3-Oxotetradecanoyl-CoA + NADH (R04739, EC 1.1.1.35). Catalysed by 3-hydroxyacyl-CoA dehydrogenase / enoyl-CoA hydratase / 3-hydroxybutyryl-CoA epimerase / enoyl-CoA isomerase: fadB.
Step 8: 3-Oxotetradecanoyl-CoA <=> Lauroyl-CoA + Acetyl-CoA. Lauroyl-CoA + Acetyl-CoA <=> CoA + 3-Oxotetradecanoyl-CoA (R03858, EC 2.3.1.16). Catalysed by acetyl-CoA acyltransferase: fadA, fadI.
Step 9: Lauroyl-CoA <=> 2-trans-Dodecenoyl-CoA. Lauroyl-CoA + FAD <=> 2-trans-Dodecenoyl-CoA + FADH2 (R03857, EC 1.3.99.-). Catalysed by acyl-CoA dehydrogenase: fadE.
Step 10: 2-trans-Dodecenoyl-CoA <=> (S)-3-Hydroxydodecanoyl-CoA. (S)-3-Hydroxydodecanoyl-CoA <=> 2-trans-Dodecenoyl-CoA + H2O (R04170, EC 4.2.1.17). Catalysed by enoyl-CoA hydratase: NLX84_15545; 3-hydroxyacyl-CoA dehydrogenase / enoyl-CoA hydratase / 3-hydroxybutyryl-CoA epimerase / enoyl-CoA isomerase: fadB.
Step 11: (S)-3-Hydroxydodecanoyl-CoA <=> 3-Oxododecanoyl-CoA. (S)-3-Hydroxydodecanoyl-CoA + NAD+ <=> 3-Oxododecanoyl-CoA + NADH + H+ (R04741, EC 1.1.1.35). Catalysed by 3-hydroxyacyl-CoA dehydrogenase / enoyl-CoA hydratase / 3-hydroxybutyryl-CoA epimerase / enoyl-CoA isomerase: fadB.
Step 12: 3-Oxododecanoyl-CoA <=> Decanoyl-CoA + Acetyl-CoA. Decanoyl-CoA + Acetyl-CoA <=> CoA + 3-Oxododecanoyl-CoA (R04742, EC 2.3.1.16). Catalysed by acetyl-CoA acyltransferase: fadA, fadI.
Step 13: Decanoyl-CoA <=> trans-Dec-2-enoyl-CoA. Decanoyl-CoA + FAD <=> trans-Dec-2-enoyl-CoA + FADH2 (R04754, EC 1.3.99.-). Catalysed by acyl-CoA dehydrogenase: fadE.
Step 14: trans-Dec-2-enoyl-CoA <=> (S)-Hydroxydecanoyl-CoA. (S)-Hydroxydecanoyl-CoA <=> trans-Dec-2-enoyl-CoA + H2O (R04744, EC 4.2.1.17). Catalysed by enoyl-CoA hydratase: NLX84_15545; 3-hydroxyacyl-CoA dehydrogenase / enoyl-CoA hydratase / 3-hydroxybutyryl-CoA epimerase / enoyl-CoA isomerase: fadB.
Step 15: (S)-Hydroxydecanoyl-CoA <=> 3-Oxodecanoyl-CoA. Reaction R04743. No gene is listed for this step.
Step 16: 3-Oxodecanoyl-CoA <=> Octanoyl-CoA + Acetyl-CoA. Octanoyl-CoA + Acetyl-CoA <=> CoA + 3-Oxodecanoyl-CoA (R03778, EC 2.3.1.16). Catalysed by acetyl-CoA acyltransferase: fadA, fadI.
Step 17: Octanoyl-CoA <=> trans-Oct-2-enoyl-CoA. Octanoyl-CoA + FAD <=> trans-Oct-2-enoyl-CoA + FADH2 (R03777, EC 1.3.99.-). Catalysed by acyl-CoA dehydrogenase: fadE.
Step 18: trans-Oct-2-enoyl-CoA <=> (S)-3-Hydroxyoctanoyl-CoA. (S)-3-Hydroxyoctanoyl-CoA <=> trans-Oct-2-enoyl-CoA + H2O (R04746, EC 4.2.1.17). Catalysed by enoyl-CoA hydratase: NLX84_15545; 3-hydroxyacyl-CoA dehydrogenase / enoyl-CoA hydratase / 3-hydroxybutyryl-CoA epimerase / enoyl-CoA isomerase: fadB.
Step 19: (S)-3-Hydroxyoctanoyl-CoA <=> 3-Oxooctanoyl-CoA. (S)-3-Hydroxyoctanoyl-CoA + NAD+ <=> 3-Oxooctanoyl-CoA + NADH + H+ (R04745, EC 1.1.1.35). Catalysed by 3-hydroxyacyl-CoA dehydrogenase / enoyl-CoA hydratase / 3-hydroxybutyryl-CoA epimerase / enoyl-CoA isomerase: fadB.
Step 20: 3-Oxooctanoyl-CoA <=> Hexanoyl-CoA + Acetyl-CoA. Hexanoyl-CoA + Acetyl-CoA <=> CoA + 3-Oxooctanoyl-CoA (R04747, EC 2.3.1.16). Catalysed by acetyl-CoA acyltransferase: fadA, fadI.
Step 21: Hexanoyl-CoA <=> trans-Hex-2-enoyl-CoA. Hexanoyl-CoA + FAD <=> trans-Hex-2-enoyl-CoA + FADH2 (R04751, EC 1.3.99.-). Catalysed by acyl-CoA dehydrogenase: fadE.
Step 22: trans-Hex-2-enoyl-CoA <=> (S)-Hydroxyhexanoyl-CoA. (S)-Hydroxyhexanoyl-CoA <=> trans-Hex-2-enoyl-CoA + H2O (R04749, EC 4.2.1.17). Catalysed by enoyl-CoA hydratase: NLX84_15545; 3-hydroxyacyl-CoA dehydrogenase / enoyl-CoA hydratase / 3-hydroxybutyryl-CoA epimerase / enoyl-CoA isomerase: fadB.
Step 23: (S)-Hydroxyhexanoyl-CoA <=> 3-Oxohexanoyl-CoA. (S)-Hydroxyhexanoyl-CoA + NAD+ <=> 3-Oxohexanoyl-CoA + NADH + H+ (R04748, EC 1.1.1.35). Catalysed by 3-hydroxyacyl-CoA dehydrogenase / enoyl-CoA hydratase / 3-hydroxybutyryl-CoA epimerase / enoyl-CoA isomerase: fadB.
Step 24: 3-Oxohexanoyl-CoA <=> Butanoyl-CoA + Acetyl-CoA. Acetyl-CoA + Butanoyl-CoA <=> CoA + 3-Oxohexanoyl-CoA (R01177, EC 2.3.1.16, 2.3.1.9). Catalysed by acetyl-CoA C-acetyltransferase: NLX84_02580; acetyl-CoA acyltransferase: fadA, fadI.
Step 25: Butanoyl-CoA <=> Crotonoyl-CoA. Butanoyl-CoA + FAD <=> FADH2 + Crotonoyl-CoA (R01175, EC 1.3.99.-). Catalysed by acyl-CoA dehydrogenase: fadE.
Step 26: Crotonoyl-CoA <=> (S)-3-Hydroxybutanoyl-CoA. (S)-3-Hydroxybutanoyl-CoA <=> Crotonoyl-CoA + H2O (R03026, EC 4.2.1.17). Catalysed by enoyl-CoA hydratase: NLX84_15545; 3-hydroxyacyl-CoA dehydrogenase / enoyl-CoA hydratase / 3-hydroxybutyryl-CoA epimerase / enoyl-CoA isomerase: fadB.
Step 27: (S)-3-Hydroxybutanoyl-CoA <=> Acetoacetyl-CoA. (S)-3-Hydroxybutanoyl-CoA + NAD+ <=> Acetoacetyl-CoA + NADH + H+ (R01975, EC 1.1.1.35). Catalysed by 3-hydroxyacyl-CoA dehydrogenase / enoyl-CoA hydratase / 3-hydroxybutyryl-CoA epimerase / enoyl-CoA isomerase: fadB.
Step 28: Acetoacetyl-CoA <=> Acetyl-CoA. 2 Acetyl-CoA <=> CoA + Acetoacetyl-CoA (R00238, EC 2.3.1.16, 2.3.1.9). Catalysed by acetyl-CoA C-acetyltransferase: NLX84_02580; acetyl-CoA acyltransferase: fadA, fadI.

## Tetrahydrofolate biosynthesis, GTP => THF (module M00126, complete in this genome)
Step 1: GTP <=> Formamidopyrimidine nucleoside triphosphate. GTP + H2O <=> Formamidopyrimidine nucleoside triphosphate (R00428, EC 3.5.4.16). Catalysed by GTP cyclohydrolase IA: folE (NLX84_07735); GTP cyclohydrolase IB: folE2 (NLX84_13220).
Step 2: Formamidopyrimidine nucleoside triphosphate <=> 2,5-Diaminopyrimidine nucleoside triphosphate. Formamidopyrimidine nucleoside triphosphate + H2O <=> 2,5-Diaminopyrimidine nucleoside triphosphate + Formate (R05046, EC 3.5.4.16). Catalysed by GTP cyclohydrolase IA: folE; GTP cyclohydrolase IB: folE2.
Step 3: 2,5-Diaminopyrimidine nucleoside triphosphate <=> 2,5-Diamino-6-(5'-triphosphoryl-3',4'-trihydroxy-2'-oxopentyl)-amino-4-oxopyrimidine (R05048, EC 3.5.4.16). Catalysed by GTP cyclohydrolase IA: folE; GTP cyclohydrolase IB: folE2.
Step 4: 2,5-Diamino-6-(5'-triphosphoryl-3',4'-trihydroxy-2'-oxopentyl)-amino-4-oxopyrimidine <=> 7,8-Dihydroneopterin 3'-triphosphate. 7,8-Dihydroneopterin 3'-triphosphate + H2O <=> 2,5-Diamino-6-(5'-triphosphoryl-3',4'-trihydroxy-2'-oxopentyl)-amino-4-oxopyrimidine (R04639, EC 3.5.4.16). Catalysed by GTP cyclohydrolase IA: folE; GTP cyclohydrolase IB: folE2.
Step 5: 7,8-Dihydroneopterin 3'-triphosphate <=> Dihydroneopterin phosphate. 7,8-Dihydroneopterin 3'-triphosphate + H2O <=> Dihydroneopterin phosphate + Diphosphate (R04638, EC 3.6.1.67). Catalysed by dihydroneopterin triphosphate diphosphatase: nudB (NLX84_14070).
Step 6: Dihydroneopterin phosphate <=> 7,8-Dihydroneopterin. Reaction R04621. No gene is listed for this step.
Alternative to steps 5-6: 7,8-Dihydroneopterin 3'-triphosphate <=> 7,8-Dihydroneopterin. 7,8-Dihydroneopterin 3'-triphosphate + 3 H2O <=> 7,8-Dihydroneopterin + 3 Orthophosphate (R04620, EC 3.1.3.1). Catalysed by alkaline phosphatase: phoA (NLX84_07590), NLX84_21740.
Step 7: 7,8-Dihydroneopterin <=> 6-(Hydroxymethyl)-7,8-dihydropterin. 7,8-Dihydroneopterin <=> Glycolaldehyde + 6-(Hydroxymethyl)-7,8-dihydropterin (R03504, EC 4.1.2.25). Catalysed by 7,8-dihydroneopterin aldolase/epimerase/oxygenase: folB (NLX84_21785).
Step 8: 6-(Hydroxymethyl)-7,8-dihydropterin <=> 6-Hydroxymethyl-7,8-dihydropterin diphosphate. ATP + 6-(Hydroxymethyl)-7,8-dihydropterin <=> AMP + 6-Hydroxymethyl-7,8-dihydropterin diphosphate (R03503, EC 2.7.6.3). Catalysed by 2-amino-4-hydroxy-6-hydroxymethyldihydropteridine diphosphokinase: folK (NLX84_20800).
Step 9: From the product of step 7: 6-(Hydroxymethyl)-7,8-dihydropterin <=> Dihydropteroate. 6-(Hydroxymethyl)-7,8-dihydropterin + 4-Aminobenzoate <=> Dihydropteroate + H2O (R03066, EC 2.5.1.15). Catalysed by dihydropteroate synthase: folP (NLX84_01930).
Step 10: From the product of step 8: 6-Hydroxymethyl-7,8-dihydropterin diphosphate <=> Dihydropteroate. 6-Hydroxymethyl-7,8-dihydropterin diphosphate + 4-Aminobenzoate <=> Diphosphate + Dihydropteroate (R03067, EC 2.5.1.15). Catalysed by dihydropteroate synthase: folP.
Step 11: Dihydropteroate <=> Dihydrofolate. ATP + Dihydropteroate + L-Glutamate <=> ADP + Orthophosphate + Dihydrofolate (R02237, EC 6.3.2.12, 6.3.2.17). Catalysed by dihydrofolate synthase / folylpolyglutamate synthase: folC (NLX84_17280).
Step 12: Dihydrofolate <=> Tetrahydrofolate. Tetrahydrofolate + NAD+ <=> Dihydrofolate + NADH + H+ (R00936, EC 1.5.1.3). Catalysed by dihydrofolate reductase: folA (NLX84_03270); dihydromonapterin reductase / dihydrofolate reductase: folM (NLX84_13030). Alternatively: Tetrahydrofolate + NADP+ <=> Dihydrofolate + NADPH + H+ (R00939, EC 1.5.1.3). Catalysed by dihydrofolate reductase: folA; dihydromonapterin reductase / dihydrofolate reductase: folM.

## Citrate cycle (TCA cycle, Krebs cycle) (module M00009, complete in this genome)
Step 1: Acetyl-CoA + Oxaloacetate <=> Citrate. Citrate + CoA <=> Acetyl-CoA + H2O + Oxaloacetate (R00351, EC 2.3.3.1). Catalysed by citrate synthase: NLX84_06095.
Step 2: Citrate <=> Isocitrate. Citrate <=> cis-Aconitate + H2O (R01325, EC 4.2.1.3). Catalysed by aconitate hydratase: acnA (NLX84_13420); aconitate hydratase 2 / 2-methylisocitrate dehydratase: acnB (NLX84_20885). Then: Isocitrate <=> cis-Aconitate + H2O (R01900, EC 4.2.1.3). Catalysed by aconitate hydratase: acnA; aconitate hydratase 2 / 2-methylisocitrate dehydratase: acnB. Alternatively: Citrate <=> Isocitrate (R01324, EC 4.2.1.3). Catalysed by aconitate hydratase: acnA; aconitate hydratase 2 / 2-methylisocitrate dehydratase: acnB.
Step 3: Isocitrate <=> 2-Oxoglutarate. Isocitrate + NADP+ <=> Oxalosuccinate + NADPH + H+ (R01899, EC 1.1.1.42). Catalysed by isocitrate dehydrogenase: icd (NLX84_10360). Then: Oxalosuccinate <=> 2-Oxoglutarate + CO2 (R00268, EC 1.1.1.42). Catalysed by isocitrate dehydrogenase: icd. Alternatively: Isocitrate + NADP+ <=> 2-Oxoglutarate + CO2 + NADPH + H+ (R00267, EC 1.1.1.42). Catalysed by isocitrate dehydrogenase: icd.
Step 4: 2-Oxoglutarate + Enzyme N6-(lipoyl)lysine => [Dihydrolipoyllysine-residue succinyltransferase] S-succinyldihydrolipoyllysine. 2-Oxoglutarate + Thiamin diphosphate <=> 3-Carboxy-1-hydroxypropyl-ThPP + CO2 (R00621, EC 1.2.4.2). Catalysed by 2-oxoglutarate dehydrogenase E1 component: sucA (NLX84_06120). Then: 3-Carboxy-1-hydroxypropyl-ThPP + Enzyme N6-(lipoyl)lysine <=> [Dihydrolipoyllysine-residue succinyltransferase] S-succinyldihydrolipoyllysine + Thiamin diphosphate (R03316, EC 1.2.4.2). Catalysed by 2-oxoglutarate dehydrogenase E1 component: sucA. Alternatively: 2-Oxoglutarate + Enzyme N6-(lipoyl)lysine <=> [Dihydrolipoyllysine-residue succinyltransferase] S-succinyldihydrolipoyllysine + CO2 (R01700, EC 1.2.4.2). Catalysed by 2-oxoglutarate dehydrogenase E1 component: sucA.
Step 5: [Dihydrolipoyllysine-residue succinyltransferase] S-succinyldihydrolipoyllysine => Succinyl-CoA + Enzyme N6-(dihydrolipoyl)lysine. Succinyl-CoA + Enzyme N6-(dihydrolipoyl)lysine <=> CoA + [Dihydrolipoyllysine-residue succinyltransferase] S-succinyldihydrolipoyllysine (R02570, EC 2.3.1.61). Catalysed by 2-oxoglutarate dehydrogenase E2 component (dihydrolipoamide succinyltransferase): odhB (NLX84_06125).
Step 6: Enzyme N6-(dihydrolipoyl)lysine <=> Enzyme N6-(lipoyl)lysine. Enzyme N6-(dihydrolipoyl)lysine + NAD+ <=> Enzyme N6-(lipoyl)lysine + NADH + H+ (R07618, EC 1.8.1.4). Catalysed by dihydrolipoyl dehydrogenase: lpdA (NLX84_20890), NLX84_24205.
Step 7: Succinyl-CoA <=> Succinate. ATP + Succinate + CoA <=> ADP + Orthophosphate + Succinyl-CoA (R00405, EC 6.2.1.5). Catalysed by succinyl-CoA synthetase alpha subunit: sucD (NLX84_06135); succinyl-CoA synthetase beta subunit: sucC (NLX84_06130).
Step 8: Succinate <=> Fumarate. Quinone + Succinate <=> Hydroquinone + Fumarate (R02164, EC 1.3.5.1). Catalysed by succinate dehydrogenase flavoprotein subunit: sdhA (NLX84_06110); succinate dehydrogenase iron-sulfur subunit: NLX84_06115; succinate dehydrogenase cytochrome b subunit: sdhC (NLX84_06100); succinate dehydrogenase membrane anchor subunit: sdhD (NLX84_06105); succinate dehydrogenase flavoprotein subunit: frdA (NLX84_01580); succinate dehydrogenase iron-sulfur subunit: NLX84_01575; succinate dehydrogenase subunit C: frdC (NLX84_01570); succinate dehydrogenase subunit D: frdD (NLX84_01565).
Step 9: Fumarate <=> (S)-Malate. (S)-Malate <=> Fumarate + H2O (R01082, EC 4.2.1.2). Catalysed by fumarate hydratase, class I: fumA (NLX84_20950).
Step 10: (S)-Malate <=> Oxaloacetate. (S)-Malate + NAD+ <=> Oxaloacetate + NADH + H+ (R00342, EC 1.1.1.37). Catalysed by malate dehydrogenase: mdh (NLX84_01855), NLX84_22425. Alternatively: (S)-Malate + Quinone <=> Oxaloacetate + Hydroquinone (R00361, EC 1.1.5.4). Catalysed by malate dehydrogenase (quinone): NLX84_07585.

## Pentose phosphate pathway (Pentose phosphate cycle) (module M00004, complete in this genome)
Step 1: beta-D-Glucose 6-phosphate <=> D-Glucono-1,5-lactone 6-phosphate. beta-D-Glucose 6-phosphate + NADP+ <=> D-Glucono-1,5-lactone 6-phosphate + NADPH + H+ (R02736, EC 1.1.1.363, 1.1.1.49). Catalysed by glucose-6-phosphate 1-dehydrogenase: zwf (NLX84_14005). Alternatively: beta-D-Glucose 6-phosphate + NAD+ <=> D-Glucono-1,5-lactone 6-phosphate + NADH + H+ (R10907, EC 1.1.1.363). Catalysed by glucose-6-phosphate 1-dehydrogenase: zwf.
Step 2: D-Glucono-1,5-lactone 6-phosphate <=> 6-Phospho-D-gluconate. D-Glucono-1,5-lactone 6-phosphate + H2O <=> 6-Phospho-D-gluconate (R02035, EC 3.1.1.31). Catalysed by 6-phosphogluconolactonase: pgl (NLX84_06380), NLX84_17575, NLX84_22205.
Step 3: 6-Phospho-D-gluconate <=> D-Ribulose 5-phosphate. 6-Phospho-D-gluconate + NADP+ <=> D-Ribulose 5-phosphate + CO2 + NADPH + H+ (R01528, EC 1.1.1.44). Catalysed by 6-phosphogluconate dehydrogenase: gndA (NLX84_07990). Alternatively: 6-Phospho-D-gluconate + NAD+ <=> D-Ribulose 5-phosphate + CO2 + NADH + H+ (R10221, EC 1.1.1.343). Catalysed by 6-phosphogluconate dehydrogenase: gndA.
Step 4: D-Ribulose 5-phosphate <=> D-Xylulose 5-phosphate (R01529, EC 5.1.3.1). Catalysed by ribulose-phosphate 3-epimerase: rpe (NLX84_23375).
Step 5: From the product of step 3: D-Ribulose 5-phosphate <=> D-Ribose 5-phosphate. D-Ribose 5-phosphate <=> D-Ribulose 5-phosphate (R01056, EC 5.3.1.6). Catalysed by ribose 5-phosphate isomerase A: rpiA (NLX84_20455); ribose 5-phosphate isomerase B: rpiB (NLX84_18095).
Step 6: D-Ribose 5-phosphate + D-Xylulose 5-phosphate <=> Sedoheptulose 7-phosphate + D-Glyceraldehyde 3-phosphate. Sedoheptulose 7-phosphate + D-Glyceraldehyde 3-phosphate <=> D-Ribose 5-phosphate + D-Xylulose 5-phosphate (R01641, EC 2.2.1.1). Catalysed by transketolase: NLX84_13395, NLX84_13400, NLX84_17185, NLX84_17190, tkt (NLX84_18105), tkt (NLX84_20635).
Step 7: Sedoheptulose 7-phosphate + D-Glyceraldehyde 3-phosphate <=> D-Erythrose 4-phosphate + D-Fructose 6-phosphate (R08575, EC 2.2.1.2). Catalysed by transaldolase: tal (NLX84_03140), tal (NLX84_18100).
Step 8: D-Erythrose 4-phosphate + D-Xylulose 5-phosphate <=> D-Fructose 6-phosphate + D-Glyceraldehyde 3-phosphate. D-Fructose 6-phosphate + D-Glyceraldehyde 3-phosphate <=> D-Erythrose 4-phosphate + D-Xylulose 5-phosphate (R01067, EC 2.2.1.1). Catalysed by transketolase: NLX84_13395, NLX84_13400, NLX84_17185, NLX84_17190, tkt.
Step 9: D-Fructose 6-phosphate <=> alpha-D-Glucose 6-phosphate. alpha-D-Glucose 6-phosphate <=> D-Fructose 6-phosphate (R13199, EC 5.3.1.9). Catalysed by glucose-6-phosphate isomerase: pgi (NLX84_22755).
Step 10: alpha-D-Glucose 6-phosphate <=> beta-D-Glucose 6-phosphate (R02739, EC 5.1.3.15, 5.3.1.9). Catalysed by glucose-6-phosphate 1-epimerase: NLX84_13825; glucose-6-phosphate isomerase: pgi.

## Valine/isoleucine biosynthesis, pyruvate => valine / 2-oxobutanoate => isoleucine (module M00019, complete in this genome)
Step 1: Pyruvate <=> (S)-2-Acetolactate. (S)-2-Acetolactate + CO2 <=> 2 Pyruvate (R00226, EC 2.2.1.6). Catalysed by acetolactate synthase I/II/III large subunit: ilvB (NLX84_03340), ilvI (NLX84_03415), NLX84_17065, alsS (NLX84_17835), NLX84_20645, ilvG (NLX84_24100); acetolactate synthase I/III small subunit: ilvN (NLX84_03335), ilvN (NLX84_03420); acetolactate synthase II small subunit: ilvM (NLX84_24095).
Step 2: (S)-2-Acetolactate <=> 3-Hydroxy-3-methyl-2-oxobutanoic acid (R05071, EC 1.1.1.86). Catalysed by ketol-acid reductoisomerase: ilvC (NLX84_24055).
Step 3: 3-Hydroxy-3-methyl-2-oxobutanoic acid => (R)-2,3-Dihydroxy-3-methylbutanoate. (R)-2,3-Dihydroxy-3-methylbutanoate + NADP+ <=> 3-Hydroxy-3-methyl-2-oxobutanoic acid + NADPH + H+ (R04440, EC 1.1.1.86). Catalysed by ketol-acid reductoisomerase: ilvC.
Alternative to steps 2-3: (S)-2-Acetolactate => (R)-2,3-Dihydroxy-3-methylbutanoate. (R)-2,3-Dihydroxy-3-methylbutanoate + NADP+ <=> (S)-2-Acetolactate + NADPH + H+ (R04439, EC 1.1.1.86). Catalysed by ketol-acid reductoisomerase: ilvC.
Step 4: (R)-2,3-Dihydroxy-3-methylbutanoate <=> 3-Methyl-2-oxobutanoic acid. (R)-2,3-Dihydroxy-3-methylbutanoate <=> 3-Methyl-2-oxobutanoic acid + H2O (R04441, EC 4.2.1.9). Catalysed by dihydroxy-acid dehydratase: ilvD (NLX84_24085).
Step 5: 3-Methyl-2-oxobutanoic acid <=> L-Valine. L-Valine + 2-Oxoglutarate <=> 3-Methyl-2-oxobutanoic acid + L-Glutamate (R01214, EC 2.6.1.42). Catalysed by branched-chain amino acid aminotransferase: NLX84_24090.
